A KEGG organism pathway
Organism: Sulfitobacter sp. CB2047 (Prokaryotes > Bacteria > Alphaproteobacteria > Sulfitobacter)
Derived from the reference map by orthology, which does not show that the pathway is active here.
Only part of this genome's gene assignments is listed here.

[Reaction sequence 1 (genes listed for only part of it)]
(1) Pyruvate => (R)-2-Methylmalate. Reaction R07399.
(2) (R)-2-Methylmalate <=> 2-Methylmaleate. (R)-2-Methylmalate <=> 2-Methylmaleate + H2O (R03896, EC 4.2.1.35). Catalysed by 3-isopropylmalate/(R)-2-methylmalate dehydratase large subunit: leuC (IV89_000109), leuC (IV89_003133); 3-isopropylmalate/(R)-2-methylmalate dehydratase small subunit: leuD (IV89_000110), leuD (IV89_003134).
(3) 2-Methylmaleate <=> D-erythro-3-Methylmalate. 2-Methylmaleate + H2O <=> D-erythro-3-Methylmalate (R03898, EC 4.2.1.35). Catalysed by 3-isopropylmalate/(R)-2-methylmalate dehydratase large subunit: leuC; 3-isopropylmalate/(R)-2-methylmalate dehydratase small subunit: leuD.
(4) D-erythro-3-Methylmalate <=> 2-Oxobutanoate. 2-Oxobutanoate + CO2 + NADH + H+ <=> D-erythro-3-Methylmalate + NAD+ (R00994, EC 1.1.1.85). Catalysed by 3-isopropylmalate dehydrogenase: leuB (IV89_003137).

[Further reactions]
Pyruvate => (S)-2-Acetolactate. (S)-2-Acetolactate + CO2 <=> 2 Pyruvate (R00226, EC 2.2.1.6). Catalysed by acetolactate synthase I/III small subunit: ilvN (IV89_001917).
Itaconate <=> Itaconyl-CoA. ATP + Itaconate + CoA <=> ADP + Orthophosphate + Itaconyl-CoA (R02404, EC 6.2.1.5). Catalysed by succinyl-CoA synthetase alpha subunit: sucD (IV89_002891); succinyl-CoA synthetase beta subunit: sucC (IV89_002888).

This pathway is C5-Branched dibasic acid metabolism - Sulfitobacter sp. CB2047.
KEGG pathway sulb00660
Class: Metabolism > Carbohydrate metabolism
